Arginine and proline metabolism in Mycobacterium abscessus M159
Subsystem of AGORA2 Mycobacterium abscessus M159, a genome-scale metabolic model of Mycobacterium abscessus M159, version 2.01. It holds 23 reactions and 27 genes.
Reactions are grouped by the subsystem they have in other AGORA2 strains.

- 5-Deoxyadenosine + H2O => 5-deoxyribose + Adenine in the cytoplasm. 5-deoxyadenosine nuclosidase, no gene assigned.
- N-acetyl-L-glutamate(2-) + ATP => N-acetyl-L-gamma-glutamyl phosphate(3-) + ADP in the cytoplasm. acetylglutamate kinase (EC 2.7.2.8), encoded by 1162285.3.3485_19_1.peg.
- trans-Aconitate + S-Adenosyl-L-methionine => E-3-carboxy-2-pentenedioate 6-methyl ester + S-Adenosyl-L-homocysteine in the cytoplasm. Trans-aconitate methyltransferase (EC 2.1.1.144), encoded by UUI_RS0108855.
- N(2)-acetyl-L-ornithine + 2-Oxoglutarate <=> 2-acetamido-5-oxopentanoate + L-glutamate in the cytoplasm. acetylornithine transaminase (EC 2.6.1.11), encoded by 1162285.3.3484_7.peg.
- ATP + L-glutamate => ADP + L-Glutamate 5-phosphate in the cytoplasm. glutamate 5-kinase (EC 2.7.2.11), encoded by 1162285.3.2843.peg.
- L-Glutamate 5-phosphate + H+ + NADPH <=> L-Glutamate 5-semialdehyde + NADP+ + phosphate in the cytoplasm. Glutamate-5-semialdehyde dehydrogenase, reversible (EC 1.2.1.41), encoded by 1162285.3.2848.peg.
- Allophanate + H2O + 3 H+ => 2 CO2 + 2 Ammonium in the cytoplasm. allophanate hydrolase (EC 3.5.1.54), encoded by UUI_RS0102295 or (UUI_RS0113795 and UUI_RS0113800).
- 4-Guanidinobutanamide + H2O => 4-Guanidinobutanoate + Ammonium in the cytoplasm. amidase (EC 3.5.1.4), encoded by UUI_RS0108720.
- H2O + 2-Phenylacetamide => Ammonium + phenylacetate in the cytoplasm. amidase (EC 3.5.1.4), encoded by UUI_RS0108720.
- Acetamide + H2O => Acetate + Ammonium in the cytoplasm. amidase (EC 3.5.1.4), encoded by UUI_RS0108720.
- Acrylamide + H2O => acrylate + Ammonium in the cytoplasm. amidase (EC 3.5.1.4), encoded by UUI_RS0108720.
- L-arginine + H2O => L-citrulline + Ammonium in the cytoplasm. Arginine deiminase (EC 3.5.3.6), encoded by UUI_RS0100120.
- L-arginine + H+ => agmatinium(2+) + CO2 in the cytoplasm. arginine decarboxylase (EC 4.1.1.19), encoded by UUI_RS0124000.
- agmatinium(2+) + H2O => N-Carbamoylputrescine + Ammonium in the cytoplasm. Agmantine deiminase (EC 3.5.3.12), encoded by UUI_RS0123940 or UUI_RS0114030.
- 2-Oxoglutarate + erythro-4-hydroxy-L-glutamate(1-) => 4-hydroxy-2-oxoglutarate(2-) + L-glutamate in the cytoplasm. L-Erythro-4-Hydroxyglutamate:2-Oxoglutarate Aminotransferase (EC 2.6.1.1), encoded by UUI_RS0113110 or UUI_RS0123265 or UUI_RS0116320.
- 5-Methylthioadenosine + phosphate => 5-Methylthio-5-deoxy-D-ribose 1-phosphate + Adenine in the cytoplasm. 5-Methylthioadenosine Phosphorylase (EC 2.4.2.28), encoded by UUI_RS0102990.
- 5-Methylthio-D-ribose + ATP => 5-Methylthio-5-deoxy-D-ribose 1-phosphate + ADP + H+ in the cytoplasm. 5-methylthioribose kinase (EC 2.7.1.100), encoded by UUI_RS0112810.
- 2-Oxoglutarate + Ornithine => L-Glutamate 5-semialdehyde + L-glutamate in the cytoplasm. ornithine transaminase (EC 2.6.1.13), encoded by UUI_RS0111545.
- NADP+ + L-proline <=> 1-Pyrroline-5-carboxylate + 2 H+ + NADPH in the cytoplasm. L-ProlineNADP+ 5-oxidoreductase (EC 1.5.1.2), encoded by UUI_RS0103230.
- NAD+ + L-proline => 1-Pyrroline-5-carboxylate + 2 H+ + NADH in the cytoplasm. L-ProlineNAD+ 5-Oxidoreductase (EC 1.5.1.2, 1.5.99.8), encoded by UUI_RS0103230.
- FAD + L-proline => 1-Pyrroline-5-carboxylate + FADH2 + H+ in the cytoplasm. Proline Dehydrogenase (EC 1.5.-.-, 1.5.99.8), encoded by UUI_RS0101160.
- trans-4-hydroxy-L-proline + FAD <=> L-1-Pyrroline-3-hydroxy-5-carboxylate + FADH2 + H+ in the cytoplasm. Proline dehydrogenase (trans-4-Hydroxy-L-proline) (EC 1.5.99.8), encoded by UUI_RS0101160.
- H2O + 2 H+ + Urea => CO2 + 2 Ammonium in the cytoplasm. urease (EC 3.5.1.5), encoded by (UUI_RS0117935 and UUI_RS0117925 and UUI_RS0117930) or (UUI_RS0117945 and unknown gene and UUI_RS0117950 and UUI_RS0117940).